AGORA2 Helicobacter pylori Hp P 15: Aminosugar metabolism
Organism: Helicobacter pylori Hp P 15
8 reactions and 11 genes.
Reactions are grouped by the subsystem they have in other AGORA2 strains.

1. Phosphoacetylglucosamine Mutase (ACGAMPM), EC 5.4.2.3
   N-acetyl-D-glucosamine 6-phosphate(2-) ⇌ N-Acetyl-D-glucosamine 1-phosphate  (cytoplasm)
   Genes: WP_001172159.1 or AYS72_RS06545
   MetaNetX MNXR95250

2. UDP-N-Acetylglucosamine Diphosphorylase (UAGDP), EC 2.7.7.23
   N-Acetyl-D-glucosamine 1-phosphate + H+ + UTP → Diphosphate + UDP-N-acetyl-alpha-D-glucosamine(2-)  (cytoplasm)
   Genes: 992080.3.998_5_4.peg
   MetaNetX MNXR105033

3. UDP-N-Acetylglucosamine 4-Epimerase (UAG4E), EC 5.1.3.7
   UDP-N-acetyl-alpha-D-glucosamine(2-) ⇌ UDP-N-acetyl-D-galactosamine(2-)  (cytoplasm)
   Genes: WP_001196169.1 or AYS72_RS02210
   MetaNetX MNXR55978

4. UDP-N-acetylglucosamine acyltransferase (UAGAAT), EC 2.3.1.129
   (R)-3-Hydroxytetradecanoyl-[acyl-carrier protein] + UDP-N-acetyl-alpha-D-glucosamine(2-) ⇌ acyl carrier protein + UDP-3-O-(3-hydroxytetradecanoyl)-N-acetylglucosamine  (cytoplasm)
   Genes: WP_000034152.1 or AYS72_RS07875
   MetaNetX MNXR38095

5. UDP-N-acetylglucosamine 1-carboxyvinyltransferase (EC 2.5.1.7) (UAGCVT_r)
   Phosphoenolpyruvate + UDP-N-acetyl-alpha-D-glucosamine(2-) ⇌ phosphate + UDP-N-acetyl-3-O-(1-carboxyvinyl)-D-glucosamine  (cytoplasm)
   Genes: WP_000346536.1 or AYS72_RS04655
   MetaNetX MNXR55980

6. CMP Sialic Acid Synthase (CMPSAS), EC 2.7.7.43
   N-acetylneuraminate + CTP → CMP-N-acetyl-beta-neuraminate(2-) + Diphosphate  (cytoplasm)
   Genes: AYS72_RS03285
   MetaNetX MNXR68555

7. UDPglucosamine 4-epimerase (G4E)
   UDP-glucosamine ⇌ UDP-galactosamine  (cytoplasm)
   Genes: WP_001196169.1 or AYS72_RS02210

8. Glutamine-Fructose-6-Phosphate Transaminase (GF6PTA), EC 2.6.1.16
   D-Fructose 6-phosphate + L-glutamine → D-Glucosamine 6-phosphate + L-glutamate  (cytoplasm)
   Genes: 992080.3.137.peg
   MetaNetX MNXR100107

Genes: WP_001172159.1, AYS72_RS06545, AYS72_RS03285, WP_001196169.1, AYS72_RS02210, 992080.3.137.peg, WP_000034152.1, AYS72_RS07875, WP_000346536.1, AYS72_RS04655, 992080.3.998_5_4.peg